One subsystem of iEcHS_1320 (pascalaldo/bigg_models_data), a genome-scale metabolic model of an organism or community that the file does not name: 287 reactions and 6 genes (part 1 of 2).
The model file names no subsystems; reactions are grouped by the subsystem or pathway that their identifiers have in BiGG, VMH, KEGG or MetaCyc, so a group may be only a fragment of its pathway.

- (R)-Propane-1,2-diol [extracellular space] ⇌ (R)-Propane-1,2-diol [periplasm]. (R)-Propane-1,2-diol transport via diffusion (extracellular to periplasm), encoded by EcHS_A0268 or EcHS_A1037 or EcHS_A1463 or EcHS_A2354.
- (S)-Propane-1,2-diol [extracellular space] ⇌ (S)-Propane-1,2-diol [periplasm]. (S)-Propane-1,2-diol transport via diffusion (extracellular to periplasm), encoded by EcHS_A0268 or EcHS_A1037 or EcHS_A1463 or EcHS_A2354.
- 2',3'-Cyclic AMP [extracellular space] ⇌ 2',3'-Cyclic AMP [periplasm]. 23cAMP transport via diffusion (extracellular to periplasm), encoded by EcHS_A0268 or EcHS_A1037 or EcHS_A1463 or EcHS_A2354.
- 2',3'-Cyclic CMP [extracellular space] ⇌ 2',3'-Cyclic CMP [periplasm]. 23cCMP transport via diffusion (extracellular to periplasm), encoded by EcHS_A0268 or EcHS_A1037 or EcHS_A1463 or EcHS_A2354.
- 2',3'-Cyclic GMP [extracellular space] ⇌ 2',3'-Cyclic GMP [periplasm]. 23cGMP transport via diffusion (extracellular to periplasm), encoded by EcHS_A0268 or EcHS_A1037 or EcHS_A1463 or EcHS_A2354.
- 2',3'-Cyclic UMP [extracellular space] ⇌ 2',3'-Cyclic UMP [periplasm]. 23cUMP transport via diffusion (extracellular to periplasm), encoded by EcHS_A0268 or EcHS_A1037 or EcHS_A1463 or EcHS_A2354.
- 2,3-diaminopropionate [extracellular space] ⇌ 2,3-diaminopropionate [periplasm]. 2,3-diaminopropionate transport via diffusion, encoded by EcHS_A0268 or EcHS_A1037 or EcHS_A1463 or EcHS_A2354.
- meso-2,6-Diaminoheptanedioate [extracellular space] ⇌ meso-2,6-Diaminoheptanedioate [periplasm]. meso-2,6-Diaminoheptanedioate transport via diffusion (extracellular to periplasm), encoded by EcHS_A0268 or EcHS_A1037 or EcHS_A1463 or EcHS_A2354.
- 3,4-Dihydroxyphenylacetaldehyde [extracellular space] ⇌ 3,4-Dihydroxyphenylacetaldehyde [periplasm]. dihydroxyphenylacetaldehyde transport via diffusion (extracellular to periplasm), encoded by EcHS_A0268 or EcHS_A1037 or EcHS_A1463 or EcHS_A2354.
- 3'-AMP [extracellular space] ⇌ 3'-AMP [periplasm]. 3AMP transport via diffusion (extracellular to periplasm), encoded by EcHS_A0268 or EcHS_A1037 or EcHS_A1463 or EcHS_A2354.
- 3'-cmp [extracellular space] ⇌ 3'-cmp [periplasm]. 3CMP transport via diffusion (extracellular to periplasm), encoded by EcHS_A0268 or EcHS_A1037 or EcHS_A1463 or EcHS_A2354.
- 3'-GMP [extracellular space] ⇌ 3'-GMP [periplasm]. 3GMP transport via diffusion (extracellular to periplasm), encoded by EcHS_A1037 or EcHS_A1463 or EcHS_A2354 or EcHS_A0268.
- 3-Hydroxypropanoate [extracellular space] ⇌ 3-Hydroxypropanoate [periplasm]. 3-hydroxypropionate transport via diffusion (extracellular to periplasm), encoded by EcHS_A1463 or EcHS_A1037 or EcHS_A2354 or EcHS_A0268.
- L-alanine-D-glutamate-meso-2,6-diaminoheptanedioate [extracellular space] ⇌ L-alanine-D-glutamate-meso-2,6-diaminoheptanedioate [periplasm]. LalaDgluMdap (tripeptide) transport via diffusion (extracellular to periplasm), encoded by EcHS_A0268 or EcHS_A1037 or EcHS_A1463 or EcHS_A2354.
- 3'-UMP [extracellular space] ⇌ 3'-UMP [periplasm]. 3UMP transport via diffusion (extracellular to periplasm), encoded by EcHS_A0268 or EcHS_A1037 or EcHS_A1463 or EcHS_A2354.
- 4-Hydroxyphenylacetaldehyde [extracellular space] ⇌ 4-Hydroxyphenylacetaldehyde [periplasm]. 4-hydroxyphenylacetaldehyde transport via diffusion (extracellular to periplasm), encoded by EcHS_A0268 or EcHS_A1037 or EcHS_A1463 or EcHS_A2354.
- L-alanine-D-glutamate-meso-2,6-diaminoheptanedioate-D-alanine [extracellular space] ⇌ L-alanine-D-glutamate-meso-2,6-diaminoheptanedioate-D-alanine [periplasm]. LalaDgluMdapDala (pentapeptide) transport via diffusion (extracellular to periplasm), encoded by EcHS_A0268 or EcHS_A1037 or EcHS_A1463 or EcHS_A2354.
- 5-Dehydro-D-gluconate [extracellular space] ⇌ 5-Dehydro-D-gluconate [periplasm]. 5-Dehydro-D-gluconate transport via diffusion (extracellular to periplasm), encoded by EcHS_A0268 or EcHS_A1037 or EcHS_A2354 or EcHS_A1463.
- 5-Methylthio-D-ribose [extracellular space] ⇌ 5-Methylthio-D-ribose [periplasm]. 5-Methylthio-D-ribose transport via proton diffusion (extracellular to periplasm), encoded by EcHS_A1463 or EcHS_A1037 or EcHS_A2354 or EcHS_A0268.
- 4-Aminobutanoate [extracellular space] ⇌ 4-Aminobutanoate [periplasm]. 4-aminobutyrate transport via diffusion (extracellular to periplasm), encoded by EcHS_A0268 or EcHS_A1037 or EcHS_A1463 or EcHS_A2354.
- Acetoacetate [extracellular space] ⇌ Acetoacetate [periplasm]. acetoacetate transport via diffusion (extracellular to periplasm), encoded by EcHS_A0268 or EcHS_A1037 or EcHS_A1463 or EcHS_A2354.
- Acetaldehyde [extracellular space] ⇌ Acetaldehyde [periplasm]. acetaldehyde transport via diffusion (extracellular to periplasm), encoded by EcHS_A0268 or EcHS_A1037 or EcHS_A1463 or EcHS_A2354.
- N-Acetyl-D-galactosamine 1-phosphate [extracellular space] ⇌ N-Acetyl-D-galactosamine 1-phosphate [periplasm]. N-acetyl-D-galactosamine 1-phosphate transport via diffusion (extracellular to periplasm), encoded by EcHS_A0268 or EcHS_A1037 or EcHS_A1463 or EcHS_A2354.
- N-Acetyl-D-galactosamine [extracellular space] ⇌ N-Acetyl-D-galactosamine [periplasm]. N-acetyl-D-galactosamine transport via diffusion (extracellular to periplasm), encoded by EcHS_A0268 or EcHS_A1037 or EcHS_A1463 or EcHS_A2354.
- N-Acetyl-D-glucosamine 1-phosphate [extracellular space] ⇌ N-Acetyl-D-glucosamine 1-phosphate [periplasm]. N-acetyl-D-glucosamine 1-phosphate transport via diffusion (extracellular to periplasm), encoded by EcHS_A0268 or EcHS_A1037 or EcHS_A1463 or EcHS_A2354.
- N-Acetyl-D-glucosamine [extracellular space] ⇌ N-Acetyl-D-glucosamine [periplasm]. N-Acetyl-D-glucosamine transport via diffusion (extracellular to periplasm), encoded by EcHS_A0268 or EcHS_A1037 or EcHS_A1463 or EcHS_A2354.
- N-Acetyl-D-mannosamine [extracellular space] ⇌ N-Acetyl-D-mannosamine [periplasm]. N-acetyl-D-mannosamine transport via diffusion (extracellular to periplasm), encoded by EcHS_A0268 or EcHS_A1037 or EcHS_A1463 or EcHS_A2354.
- N-Acetylmuramate [extracellular space] → N-Acetylmuramate [periplasm]. N-acetylmuramate transport via diffusion (extracellular to periplasm), encoded by EcHS_A0268 or EcHS_A1037 or EcHS_A1463 or EcHS_A2354.
- O-Acetyl-L-serine [extracellular space] ⇌ O-Acetyl-L-serine [periplasm]. O-Acetyl-L-serine transport via diffusion (extracellular to periplasm), encoded by EcHS_A1463 or EcHS_A2354 or EcHS_A0268 or EcHS_A1037.
- Acetate [extracellular space] ⇌ Acetate [periplasm]. Acetate transport via diffusion (extracellular to periplasm), encoded by EcHS_A0268 or EcHS_A1037 or EcHS_A1463 or EcHS_A2354.
- Adenine [extracellular space] ⇌ Adenine [periplasm]. adenine transport via diffusion (extracellular to periplasm), encoded by EcHS_A0268 or EcHS_A1037 or EcHS_A1463 or EcHS_A2354.
- Agmatine [extracellular space] ⇌ Agmatine [periplasm]. agmatine transport via diffusion (extracellular to periplasm), encoded by EcHS_A0268 or EcHS_A1037 or EcHS_A1463 or EcHS_A2354.
- 2-Oxoglutarate [extracellular space] ⇌ 2-Oxoglutarate [periplasm]. alpha-ketoglutarate transport via diffusion (extracellular to periplasm), encoded by EcHS_A0268 or EcHS_A1037 or EcHS_A1463 or EcHS_A2354.
- D-Alanyl-D-alanine [extracellular space] ⇌ D-Alanyl-D-alanine [periplasm]. D-alanyl-D-alanine (DalaDala) transport via diffusion (extracellular to periplasm), encoded by EcHS_A0268 or EcHS_A1037 or EcHS_A1463 or EcHS_A2354.
- L-Alanine [extracellular space] ⇌ L-Alanine [periplasm]. L-alanine transport via diffusion (extracellular to periplasm), encoded by EcHS_A0268 or EcHS_A1037 or EcHS_A1463 or EcHS_A2354.
- Allantoin [extracellular space] ⇌ Allantoin [periplasm]. allantoin transport via diffusion (extracellular to periplasm), encoded by EcHS_A0268 or EcHS_A1037 or EcHS_A1463 or EcHS_A2354.
- D-Allose [extracellular space] ⇌ D-Allose [periplasm]. Allose transport via diffusion (extracellular to periplasm), encoded by EcHS_A0268 or EcHS_A1037 or EcHS_A1463 or EcHS_A2354.
- AMP [extracellular space] ⇌ AMP [periplasm]. AMP transport via diffusion (extracellular to periplasm), encoded by EcHS_A2354 or EcHS_A1037 or EcHS_A1463 or EcHS_A0268.
- N-Acetyl-D-glucosamine(anhydrous)N-Acetylmuramic acid [extracellular space] ⇌ N-Acetyl-D-glucosamine(anhydrous)N-Acetylmuramic acid [periplasm]. GlcNAc-anhMurNAc transport via diffusion (extracellular to periplasm), encoded by EcHS_A0268 or EcHS_A1037 or EcHS_A1463 or EcHS_A2354.
- Arbutin [extracellular space] → Arbutin [periplasm]. arbutin transport via diffusion (extracellular to periplasm), encoded by EcHS_A2354 or EcHS_A1463 or EcHS_A0268 or EcHS_A1037.
- L-Arabinose [extracellular space] ⇌ L-Arabinose [periplasm]. L-arabinose transport via diffusion (extracellular to periplasm), encoded by EcHS_A0268 or EcHS_A1037 or EcHS_A1463 or EcHS_A2354.
- L-Arginine [extracellular space] ⇌ L-Arginine [periplasm]. L-arginine transport via diffusion (extracellular to periplasm), encoded by EcHS_A0268 or EcHS_A1037 or EcHS_A1463 or EcHS_A2354.
- L-Ascorbate [extracellular space] ⇌ L-Ascorbate [periplasm]. L-ascorbate transport via diffusion (extracellular to periplasm), encoded by EcHS_A0268 or EcHS_A1037 or EcHS_A1463 or EcHS_A2354.
- L-Asparagine [extracellular space] ⇌ L-Asparagine [periplasm]. L-asparagine transport via diffusion (extracellular to periplasm), encoded by EcHS_A0268 or EcHS_A1037 or EcHS_A1463 or EcHS_A2354.
- arsenite [extracellular space] ⇌ arsenite [periplasm]. arsenite transport via diffusion (extracellular to periplasm), encoded by EcHS_A0268 or EcHS_A1037 or EcHS_A1463 or EcHS_A2354.
- L-Aspartate [extracellular space] ⇌ L-Aspartate [periplasm]. L-aspartate transport via diffusion (extracellular to periplasm), encoded by EcHS_A0268 or EcHS_A1037 or EcHS_A1463 or EcHS_A2354.
- beta-Alanine [extracellular space] ⇌ beta-Alanine [periplasm]. beta-alanine transport via diffusion (extracellular to periplasm), encoded by EcHS_A0268 or EcHS_A1037 or EcHS_A1463 or EcHS_A2354.
- Biotin [extracellular space] ⇌ Biotin [periplasm]. Biotin transport via diffusion (extracellular to periplasm), encoded by EcHS_A2354 or EcHS_A1463 or EcHS_A0268 or EcHS_A1037.
- butanesulfonate [extracellular space] ⇌ butanesulfonate [periplasm]. butanesulfonate transport via diffusion (extracellular to periplasm), encoded by EcHS_A0268 or EcHS_A1037 or EcHS_A1463 or EcHS_A2354.
- Butyrate (n-C4:0) [extracellular space] ⇌ Butyrate (n-C4:0) [periplasm]. Butyrate transport via diffusion (extracellular to periplasm), encoded by EcHS_A0268 or EcHS_A1037 or EcHS_A1463 or EcHS_A2354.
- Calcium [extracellular space] ⇌ Calcium [periplasm]. calcium (Ca+2) transport via diffusion (extracellular to periplasm) (EC 3.6.3.8), encoded by EcHS_A0268 or EcHS_A1037 or EcHS_A1463 or EcHS_A2354.
- Cadmium [extracellular space] ⇌ Cadmium [periplasm]. cadmium (Cd+2) transport via diffusion (extracellular to periplasm), encoded by EcHS_A0268 or EcHS_A1037 or EcHS_A1463 or EcHS_A2354.
- Cys-Gly [extracellular space] ⇌ Cys-Gly [periplasm]. L-Cysteinylglycine transport via diffusion (extracellular to periplasm), encoded by EcHS_A0268 or EcHS_A1037 or EcHS_A1463 or EcHS_A2354.
- Choline [extracellular space] ⇌ Choline [periplasm]. choline transport via diffusion (extracellular to periplasm), encoded by EcHS_A0268 or EcHS_A1037 or EcHS_A1463 or EcHS_A2354.
- N,N'-diacetylchitobiose [extracellular space] ⇌ N,N'-diacetylchitobiose [periplasm]. chitobiose transport via diffusion (extracellular to periplasm), encoded by EcHS_A2354 or EcHS_A1037 or EcHS_A1463 or EcHS_A0268.
- Citrate [extracellular space] ⇌ Citrate [periplasm]. citrate transport via diffusion (extracellular to periplasm), encoded by EcHS_A0268 or EcHS_A1037 or EcHS_A1463 or EcHS_A2354.
- Chloride [extracellular space] ⇌ Chloride [periplasm]. chloride (Cl-1) transport via diffusion (extracellular to periplasm), encoded by EcHS_A0268 or EcHS_A1037 or EcHS_A1463 or EcHS_A2354.
- CMP [extracellular space] ⇌ CMP [periplasm]. CMP transport via diffusion (extracellular to periplasm), encoded by EcHS_A0268 or EcHS_A1037 or EcHS_A1463 or EcHS_A2354.
- Chloramphenicol [extracellular space] ⇌ Chloramphenicol [periplasm]. Chloramphenicol transport via diffusion (extracellular to periplasm), encoded by EcHS_A1463 or EcHS_A2354 or EcHS_A1037 or EcHS_A0268.
- CO2 [extracellular space] ⇌ CO2 [periplasm]. CO2 transport via diffusion (extracellular to periplasm), encoded by EcHS_A0268 or EcHS_A1037 or EcHS_A1463 or EcHS_A2354.
- Co2+ [extracellular space] ⇌ Co2+ [periplasm]. cobalt (Co+2) transport via diffusion (extracellular to periplasm), encoded by EcHS_A0268 or EcHS_A1037 or EcHS_A1463 or EcHS_A2354.
- D-Carnitine [extracellular space] ⇌ D-Carnitine [periplasm]. D-carnitine transport via diffusion (extracellular to periplasm), encoded by EcHS_A1463 or EcHS_A2354 or EcHS_A1037 or EcHS_A0268.
- L-Carnitine [extracellular space] ⇌ L-Carnitine [periplasm]. L-carnitine transport via diffusion (extracellular to periplasm), encoded by EcHS_A0268 or EcHS_A1037 or EcHS_A1463 or EcHS_A2354.
- Cytosine [extracellular space] ⇌ Cytosine [periplasm]. cytosine transport via diffusion (extracellular to periplasm), encoded by EcHS_A0268 or EcHS_A1037 or EcHS_A1463 or EcHS_A2354.
- Cu2+ [extracellular space] ⇌ Cu2+ [periplasm]. copper (Cu+2) transport via diffusion (extracellular to periplasm), encoded by EcHS_A2354 or EcHS_A0268 or EcHS_A1037 or EcHS_A1463.
- Cu+ [extracellular space] ⇌ Cu+ [periplasm]. copper (Cu+1) transport via diffusion (extracellular to periplasm), encoded by EcHS_A0268 or EcHS_A1037 or EcHS_A1463 or EcHS_A2354.
- Hydrogen cyanide [extracellular space] ⇌ Hydrogen cyanide [periplasm]. Cyanide transport via diffusion (extracellular to periplasm), encoded by EcHS_A0268 or EcHS_A1037 or EcHS_A1463 or EcHS_A2354.
- Cyanate [extracellular space] ⇌ Cyanate [periplasm]. Cyanate transport via diffusion (extracellular to periplasm), encoded by EcHS_A0268 or EcHS_A1037 or EcHS_A1463 or EcHS_A2354.
- D-Cysteine [extracellular space] ⇌ D-Cysteine [periplasm]. D-cysteine transport via diffusion (extracellular to periplasm), encoded by EcHS_A0268 or EcHS_A1037 or EcHS_A1463 or EcHS_A2354.
- L-Cysteine [extracellular space] ⇌ L-Cysteine [periplasm]. L-cysteine transport via diffusion (extracellular to periplasm), encoded by EcHS_A0268 or EcHS_A1037 or EcHS_A1463 or EcHS_A2354.
- Cytidine [extracellular space] ⇌ Cytidine [periplasm]. cytidine transport via diffusion (extracellular to periplasm), encoded by EcHS_A0268 or EcHS_A1037 or EcHS_A1463 or EcHS_A2354.
- D-Alanine [extracellular space] ⇌ D-Alanine [periplasm]. D-Alanine transport via diffusion (extracellular to periplasm), encoded by EcHS_A0268 or EcHS_A1037 or EcHS_A1463 or EcHS_A2354.
- dAMP [extracellular space] ⇌ dAMP [periplasm]. dAMP transport via diffusion (extracellular to periplasm), encoded by EcHS_A0268 or EcHS_A1037 or EcHS_A1463 or EcHS_A2354.
- 1,5-Diaminopentane [extracellular space] ⇌ 1,5-Diaminopentane [periplasm]. 1,5-Diaminopentane transport via diffusion (extracellular to periplasm), encoded by EcHS_A0268 or EcHS_A1037 or EcHS_A1463 or EcHS_A2354.
- Decanoate (n-C10:0) [extracellular space] ⇌ Decanoate (n-C10:0) [periplasm]. Decanoate transport via diffusion (extracellular to periplasm), encoded by EcHS_A0268 or EcHS_A1037 or EcHS_A1463 or EcHS_A2354.
- dCMP [extracellular space] ⇌ dCMP [periplasm]. dCMP transport via diffusion (extracellular to periplasm), encoded by EcHS_A0268 or EcHS_A1037 or EcHS_A1463 or EcHS_A2354.
- 2-Dehydro-3-deoxy-D-gluconate [extracellular space] ⇌ 2-Dehydro-3-deoxy-D-gluconate [periplasm]. 2-dehydro-3-deoxy-D-gluconate transport via diffusion (extracellular to periplasm), encoded by EcHS_A1037 or EcHS_A1463 or EcHS_A2354 or EcHS_A0268.
- dGMP [extracellular space] ⇌ dGMP [periplasm]. dGMP transport via diffusion (extracellular to periplasm), encoded by EcHS_A0268 or EcHS_A1037 or EcHS_A1463 or EcHS_A2354.
- Deoxyguanosine [extracellular space] ⇌ Deoxyguanosine [periplasm]. deoxyguanosine transport via diffusion (extracellular to periplasm), encoded by EcHS_A0268 or EcHS_A1037 or EcHS_A1463 or EcHS_A2354.
- Dihydroxyacetone [extracellular space] ⇌ Dihydroxyacetone [periplasm]. Dihydroxyacetone transport via diffusion (extracellular to periplasm), encoded by EcHS_A0268 or EcHS_A1037 or EcHS_A1463 or EcHS_A2354.
- dIMP [extracellular space] ⇌ dIMP [periplasm]. dIMP transport via diffusion (extracellular to periplasm), encoded by EcHS_A0268 or EcHS_A1037 or EcHS_A1463 or EcHS_A2354.
- Deoxyinosine [extracellular space] ⇌ Deoxyinosine [periplasm]. deoxyinosine transport via diffusion (extracellular to periplasm), encoded by EcHS_A0268 or EcHS_A1037 or EcHS_A1463 or EcHS_A2354.
- Dimethyl sulfoxide [extracellular space] ⇌ Dimethyl sulfoxide [periplasm]. Dimethyl sulfoxide transport via diffusion (extracellular to periplasm), encoded by EcHS_A0268 or EcHS_A1037 or EcHS_A1463 or EcHS_A2354.
- Dimethyl sulfide [extracellular space] ⇌ Dimethyl sulfide [periplasm]. Dimethyl sulfide transport via diffusion (extracellular to periplasm), encoded by EcHS_A0268 or EcHS_A1037 or EcHS_A1463 or EcHS_A2354.
- Dopamine [extracellular space] ⇌ Dopamine [periplasm]. dopamine transport via diffusion (extracellular to periplasm), encoded by EcHS_A0268 or EcHS_A1037 or EcHS_A1463 or EcHS_A2354.
- doxorubicin [extracellular space] ⇌ doxorubicin [periplasm]. Doxorubicin transport via diffusion (extracellular to periplasm), encoded by EcHS_A1463 or EcHS_A2354 or EcHS_A1037 or EcHS_A0268.
- D-Serine [extracellular space] ⇌ D-Serine [periplasm]. D-serine transport via diffusion (extracellular to periplasm), encoded by EcHS_A0268 or EcHS_A1037 or EcHS_A1463 or EcHS_A2354.
- dTMP [extracellular space] ⇌ dTMP [periplasm]. dTMP transport via diffusion (extracellular to periplasm), encoded by EcHS_A0268 or EcHS_A1037 or EcHS_A1463 or EcHS_A2354.
- dUMP [extracellular space] ⇌ dUMP [periplasm]. dUMP transport via diffusion (extracellular to periplasm), encoded by EcHS_A0268 or EcHS_A1037 or EcHS_A1463 or EcHS_A2354.
- Ethanolamine [extracellular space] ⇌ Ethanolamine [periplasm]. ethanolamine transport via diffusion (extracellular), encoded by EcHS_A0268 or EcHS_A1037 or EcHS_A1463 or EcHS_A2354.
- ethanesulfonate [extracellular space] ⇌ ethanesulfonate [periplasm]. ethanesulfonate transport via diffusion (extracellular to periplasm), encoded by EcHS_A0268 or EcHS_A1037 or EcHS_A1463 or EcHS_A2354.
- Ethanol [extracellular space] ⇌ Ethanol [periplasm]. ethanol transport via diffusion (extracellular to periplasm), encoded by EcHS_A0268 or EcHS_A1037 or EcHS_A1463 or EcHS_A2354.
- D-Fructose 6-phosphate [extracellular space] ⇌ D-Fructose 6-phosphate [periplasm]. fructose 6-phosphate transport via diffusion (extracellular to periplasm), encoded by EcHS_A0268 or EcHS_A1037 or EcHS_A1463 or EcHS_A2354.
- Formaldehyde [extracellular space] ⇌ Formaldehyde [periplasm]. formaldehyde transport via diffusion (extracellular to periplasm), encoded by EcHS_A0268 or EcHS_A1037 or EcHS_A1463 or EcHS_A2354.
- Fe2+ [extracellular space] ⇌ Fe2+ [periplasm]. iron (II) transport via diffusion (extracellular to periplasm), encoded by EcHS_A0268 or EcHS_A1037 or EcHS_A1463 or EcHS_A2354.
- Fe3+ [extracellular space] ⇌ Fe3+ [periplasm]. iron (III) transport via diffusion (extracellular to periplasm), encoded by EcHS_A0268 or EcHS_A1037 or EcHS_A1463 or EcHS_A2354.
- Formate [extracellular space] ⇌ Formate [periplasm]. formate transport via diffusion (extracellular to periplasm), encoded by EcHS_A0268 or EcHS_A1037 or EcHS_A1463 or EcHS_A2354.
- fructoselysine [extracellular space] ⇌ fructoselysine [periplasm]. fructoselysine transporter via diffusion (extracellular), encoded by EcHS_A0268 or EcHS_A1037 or EcHS_A1463 or EcHS_A2354.
- D-Fructuronate [extracellular space] ⇌ D-Fructuronate [periplasm]. D-fructuronate transport via diffusion (extracellular), encoded by EcHS_A0268 or EcHS_A1037 or EcHS_A1463 or EcHS_A2354.
- D-Fructose [extracellular space] ⇌ D-Fructose [periplasm]. D-fructose transport via diffusion (extracellular to periplasm), encoded by EcHS_A0268 or EcHS_A1037 or EcHS_A1463 or EcHS_A2354.
- L-Fucose [extracellular space] ⇌ L-Fucose [periplasm]. L-fucose transport via diffusion (extracellular to periplasm), encoded by EcHS_A0268 or EcHS_A1037 or EcHS_A1463 or EcHS_A2354.
- Fumarate [extracellular space] ⇌ Fumarate [periplasm]. Fumarate transport via diffusion (extracellular to periplasm), encoded by EcHS_A0268 or EcHS_A1037 or EcHS_A1463 or EcHS_A2354.
- fusidic acid [extracellular space] ⇌ fusidic acid [periplasm]. Fusidic acid transport via diffusion (extracellular to periplasm), encoded by EcHS_A1463 or EcHS_A2354 or EcHS_A1037 or EcHS_A0268.
- D-Glucose 1-phosphate [extracellular space] ⇌ D-Glucose 1-phosphate [periplasm]. D-glucose 1-phosphate transport via diffusion, encoded by EcHS_A0268 or EcHS_A1037 or EcHS_A1463 or EcHS_A2354.
- sn-Glycero-3-phosphocholine [extracellular space] ⇌ sn-Glycero-3-phosphocholine [periplasm]. glycero-3-phosphocholine transport via diffusion (extracellular to periplasm), encoded by EcHS_A0268 or EcHS_A1037 or EcHS_A1463 or EcHS_A2354.
- sn-Glycero-3-phosphoethanolamine [extracellular space] ⇌ sn-Glycero-3-phosphoethanolamine [periplasm]. glycero-3-phosphoethanolamine transport via diffusion (extracellular to periplasm), encoded by EcHS_A1037 or EcHS_A1463 or EcHS_A2354 or EcHS_A0268.
- Glycerophosphoglycerol [extracellular space] ⇌ Glycerophosphoglycerol [periplasm]. glycerophoglycerol transport via diffusion (extracellular to periplasm), encoded by EcHS_A0268 or EcHS_A1037 or EcHS_A1463 or EcHS_A2354.
- sn-Glycero-3-phospho-1-inositol [extracellular space] ⇌ sn-Glycero-3-phospho-1-inositol [periplasm]. glycero-3-phospho-1-inositol transport via diffusion (extracellular to periplasm), encoded by EcHS_A0268 or EcHS_A1037 or EcHS_A1463 or EcHS_A2354.
- Glycerophosphoserine [extracellular space] ⇌ Glycerophosphoserine [periplasm]. glycerophosphserine transport via diffusion (extracellular to periplasm), encoded by EcHS_A0268 or EcHS_A1037 or EcHS_A1463 or EcHS_A2354.
- D-Glucose 6-phosphate [extracellular space] ⇌ D-Glucose 6-phosphate [periplasm]. glucose 6-phosphate transport via diffusion (extracellular to periplasm), encoded by EcHS_A0268 or EcHS_A1037 or EcHS_A1463 or EcHS_A2354.
- alpha-D-Galactose 1-phosphate [extracellular space] ⇌ alpha-D-Galactose 1-phosphate [periplasm]. D-galactose 1-phosphate transport via diffusion (extracellular to periplasm), encoded by EcHS_A0268 or EcHS_A1037 or EcHS_A1463 or EcHS_A2354.
- beta D-Galactose [extracellular space] ⇌ beta D-Galactose [periplasm]. beta D-galactose transport via diffusion (extracellular to periplasm), encoded by EcHS_A0268 or EcHS_A1037 or EcHS_A1463 or EcHS_A2354.
- L-Galactonate [extracellular space] ⇌ L-Galactonate [periplasm]. L-galactonate transport via diffusion (extracellular to periplasm), encoded by EcHS_A2354 or EcHS_A1463 or EcHS_A1037 or EcHS_A0268.
- D-Galactonate [extracellular space] ⇌ D-Galactonate [periplasm]. D-galactonate transport via diffusion (extracellular to periplasm), encoded by EcHS_A0268 or EcHS_A1037 or EcHS_A1463 or EcHS_A2354.
- D-Galactarate [extracellular space] ⇌ D-Galactarate [periplasm]. D-galactarte transport via diffusion (extracellular to periplasm), encoded by EcHS_A0268 or EcHS_A1037 or EcHS_A1463 or EcHS_A2354.
- Galactitol [extracellular space] ⇌ Galactitol [periplasm]. Galactitol transport via diffusion (extracellular to periplasm), encoded by EcHS_A0268 or EcHS_A1037 or EcHS_A1463 or EcHS_A2354.
- D-Galacturonate [extracellular space] ⇌ D-Galacturonate [periplasm]. D-galacturonate transport via diffusion (extracellular to periplasm), encoded by EcHS_A0268 or EcHS_A1037 or EcHS_A1463 or EcHS_A2354.
- D-Galactose [extracellular space] ⇌ D-Galactose [periplasm]. D-galactose transport via diffusion (extracellular to periplasm), encoded by EcHS_A0268 or EcHS_A1037 or EcHS_A1463 or EcHS_A2354.
- D-Glucosamine 6-phosphate [extracellular space] ⇌ D-Glucosamine 6-phosphate [periplasm]. D-glucosamine 6-phosphate transport via diffusion (extracellular to periplasm), encoded by EcHS_A0268 or EcHS_A1037 or EcHS_A1463 or EcHS_A2354.
- D-Glucosamine [extracellular space] ⇌ D-Glucosamine [periplasm]. D-glucosamine transport via diffusion (extracellular to periplasm), encoded by EcHS_A0268 or EcHS_A1037 or EcHS_A1463 or EcHS_A2354.
- gamma-butyrobetaine [extracellular space] ⇌ gamma-butyrobetaine [periplasm]. gamma-butyrobetaine transport via diffusion (extracellular to periplasm), encoded by EcHS_A0268 or EcHS_A1037 or EcHS_A1463 or EcHS_A2354.
- GDP [extracellular space] ⇌ GDP [periplasm]. GDP transport via diffusion (extracellular to periplasm), encoded by EcHS_A1463 or EcHS_A2354 or EcHS_A1037 or EcHS_A0268.
- D-Gluconate [extracellular space] ⇌ D-Gluconate [periplasm]. D-gluconate transport via diffusion (extracellular to periplasm), encoded by EcHS_A0268 or EcHS_A1037 or EcHS_A1463 or EcHS_A2354.
- D-Glucarate [extracellular space] ⇌ D-Glucarate [periplasm]. D-glucarate transport via diffusion (extracellular to periplasm), encoded by EcHS_A0268 or EcHS_A1037 or EcHS_A1463 or EcHS_A2354.
- D-Glucuronate 1-phosphate [extracellular space] ⇌ D-Glucuronate 1-phosphate [periplasm]. D-glucuronate 1-phosphate transport via diffusion (extracellular to periplasm), encoded by EcHS_A0268 or EcHS_A1037 or EcHS_A1463 or EcHS_A2354.
- D-Glucuronate [extracellular space] ⇌ D-Glucuronate [periplasm]. D-glucuronat transport via diffusion (extracellular to periplasm), encoded by EcHS_A0268 or EcHS_A1037 or EcHS_A1463 or EcHS_A2354.
- D-Glucose [extracellular space] ⇌ D-Glucose [periplasm]. glucose transport via diffusion (extracellular to periplasm), encoded by EcHS_A0268 or EcHS_A1037 or EcHS_A1463 or EcHS_A2354.
- L-Glutamine [extracellular space] ⇌ L-Glutamine [periplasm]. L-glutamine transport via diffusion (extracellular to periplasm), encoded by EcHS_A0268 or EcHS_A1037 or EcHS_A1463 or EcHS_A2354.
- L-Glutamate [extracellular space] ⇌ L-Glutamate [periplasm]. L-glutamate transport via diffusion (extracellular to periplasm), encoded by EcHS_A0268 or EcHS_A1037 or EcHS_A1463 or EcHS_A2354.
- D-Glyceraldehyde [extracellular space] ⇌ D-Glyceraldehyde [periplasm]. Glyceraldehyde transport via diffusion (extracellular to periplasm), encoded by EcHS_A0268 or EcHS_A1037 or EcHS_A1463 or EcHS_A2354.
- Glycine betaine [extracellular space] ⇌ Glycine betaine [periplasm]. Glycine betaine transport via diffusion (extracellular to periplasm), encoded by EcHS_A0268 or EcHS_A1037 or EcHS_A1463 or EcHS_A2354.
- Glycerol 2-phosphate [extracellular space] ⇌ Glycerol 2-phosphate [periplasm]. Glycerol-2-phosphate transport via diffusion (extracellular to periplasm), encoded by EcHS_A2354 or EcHS_A0268 or EcHS_A1037 or EcHS_A1463.
- Glycerol 3-phosphate [extracellular space] ⇌ Glycerol 3-phosphate [periplasm]. Glycerol-3-phosphate transport via diffusion (extracellular to periplasm), encoded by EcHS_A0268 or EcHS_A1037 or EcHS_A1463 or EcHS_A2354.
- (R)-Glycerate [extracellular space] ⇌ (R)-Glycerate [periplasm]. D-glycerate transport via diffusion (extracellular to periplasm), encoded by EcHS_A0268 or EcHS_A1037 or EcHS_A1463 or EcHS_A2354.
- Glycolate [extracellular space] ⇌ Glycolate [periplasm]. glycolate transport via diffusion (extracellular to periplasm), encoded by EcHS_A0268 or EcHS_A1037 or EcHS_A1463 or EcHS_A2354.
- Glycerol [extracellular space] ⇌ Glycerol [periplasm]. glycerol transport via diffusion (extracellular to periplasm), encoded by EcHS_A0268 or EcHS_A1037 or EcHS_A1463 or EcHS_A2354.
- Glycine [extracellular space] ⇌ Glycine [periplasm]. Glycine transport via diffusion (extracellular to periplasm), encoded by EcHS_A0268 or EcHS_A1037 or EcHS_A1463 or EcHS_A2354.
- GMP [extracellular space] ⇌ GMP [periplasm]. GMP transport via diffusion (extracellular to periplasm), encoded by EcHS_A1463 or EcHS_A2354 or EcHS_A0268 or EcHS_A1037.
- Guanosine [extracellular space] ⇌ Guanosine [periplasm]. guanosine transport via diffusion (extracellular to periplasm), encoded by EcHS_A0268 or EcHS_A1037 or EcHS_A1463 or EcHS_A2354.
- Oxidized glutathione [extracellular space] ⇌ Oxidized glutathione [periplasm]. glutathione (ox) transport via diffusion (extracellular to periplasm), encoded by EcHS_A0268 or EcHS_A1037 or EcHS_A1463 or EcHS_A2354.
- Reduced glutathione [extracellular space] ⇌ Reduced glutathione [periplasm]. glutathione transport via diffusion (extracellular to periplasm), encoded by EcHS_A0268 or EcHS_A1037 or EcHS_A1463 or EcHS_A2354.

Subsystem: Transport, Outer Membrane Porin